One subsystem of iSynCJ816.old2 (knicos/synechocystis), a genome-scale metabolic model of Synechocystis sp. PCC 6803: 9 reactions and 8 genes.

reaction | equation | compartment | EC | gene rule | PMID
NAD transhydrogenase | NAD+ + NADPH => NADH + NADP+ | cytosol | 1.6.1.2 | slr1239 and slr1434 | -
L-aspartate oxidase | L-Aspartate + Oxygen => H+ + Hydrogen peroxide + Iminoaspartate | cytosol | 1.4.3.16 | sll0631 | -
quinolinate synthase | Glycerone phosphate + Iminoaspartate => 2 H2O + Orthophosphate + Quinolinate | cytosol | 2.5.1.72 | sll0622 | -
nicotinate-nucleotide diphosphorylase (carboxylating) | 2 H+ + 5-Phospho-alpha-D-ribose 1-diphosphate + Quinolinate => CO2 + Nicotinate D-ribonucleotide + Diphosphate | cytosol | 2.4.2.19 | slr0936 | -
nicotinate-nucleotide adenylyltransferase reversible | ATP + H+ + Nicotinate D-ribonucleotide <=> Deamino-NAD+ + Diphosphate | cytosol | 2.7.7.18 | sll1916 or slr0787 | -
nicotinamide phosphoribosyltransferase | Nicotinate D-ribonucleotide + Diphosphate <=> H+ + Nicotinate + 5-Phospho-alpha-D-ribose 1-diphosphate | cytosol | 2.4.2.11 | slr0788 | -
NMN synthetase | H+ + 5-Phospho-alpha-D-ribose 1-diphosphate + Nicotinamide => Diphosphate + NMN | cytosol | 2.4.2.12 | slr0788 | -
nicotinamide-nucleotide adenylyltransferase | ATP + H+ + NMN => NAD+ + Diphosphate | cytosol | 2.7.7.1 | slr0787 | -
NAD nucleosidase | H2O + NAD+ => ADP-ribose + H+ + Nicotinamide | cytosol | 3.2.2.5 | - | -

Subsystem: Nicotinate and nicotinamide metabolism